One subsystem of EMBL GEMs Peptoniphilus duerdenii ATCC BAA 1640, a genome-scale metabolic model of Peptoniphilus duerdenii ATCC BAA 1640: 26 reactions.
The model file names no subsystems; reactions are grouped by the subsystem or pathway that their identifiers have in BiGG, VMH, KEGG or MetaCyc, so a group may be only a fragment of its pathway.

- L-alanine-D-glutamate-meso-2,6-diaminoheptanedioate-D-alanine [extracellular space] <-> L-alanine-D-glutamate-meso-2,6-diaminoheptanedioate-D-alanine [periplasm]. LalaDgluMdapDala (pentapeptide) transport via diffusion (extracellular to periplasm), no gene assigned.
- 5-Dehydro-D-gluconate [extracellular space] <-> 5-Dehydro-D-gluconate [periplasm]. 5-Dehydro-D-gluconate transport via diffusion (extracellular to periplasm), no gene assigned.
- Adenine [extracellular space] <-> Adenine [periplasm]. Adenine transport via diffusion (extracellular to periplasm), no gene assigned.
- L-Alanine [extracellular space] <-> L-Alanine [periplasm]. L-alanine transport via diffusion (extracellular to periplasm), no gene assigned.
- N-Acetyl-D-glucosamine(anhydrous)N-Acetylmuramic acid [extracellular space] <-> N-Acetyl-D-glucosamine(anhydrous)N-Acetylmuramic acid [periplasm]. GlcNAc-anhMurNAc transport via diffusion (extracellular to periplasm), no gene assigned.
- L-Aspartate [extracellular space] <-> L-Aspartate [periplasm]. L-aspartate transport via diffusion (extracellular to periplasm), no gene assigned.
- Cadmium [extracellular space] <-> Cadmium [periplasm]. Cadmium (Cd+2) transport via diffusion (extracellular to periplasm), no gene assigned.
- Cys-Gly [extracellular space] <-> Cys-Gly [periplasm]. L-Cysteinylglycine transport via diffusion (extracellular to periplasm), no gene assigned.
- Chloride [extracellular space] <-> Chloride [periplasm]. Chloride (Cl-1) transport via diffusion (extracellular to periplasm), no gene assigned.
- Cu2+ [extracellular space] <-> Cu2+ [periplasm]. Copper (Cu+2) transport via diffusion (extracellular to periplasm), no gene assigned.
- D-Alanine [extracellular space] <-> D-Alanine [periplasm]. D-Alanine transport via diffusion (extracellular to periplasm), no gene assigned.
- Formaldehyde [extracellular space] <-> Formaldehyde [periplasm]. Formaldehyde transport via diffusion (extracellular to periplasm), no gene assigned.
- Glycerophosphoglycerol [extracellular space] <-> Glycerophosphoglycerol [periplasm]. Glycerophoglycerol transport via diffusion (extracellular to periplasm), no gene assigned.
- Glycine [extracellular space] <-> Glycine [periplasm]. Glycine transport via diffusion (extracellular to periplasm), no gene assigned.
- H2O [extracellular space] <-> H2O [periplasm]. H2O transport via diffusion (extracellular to periplasm), spontaneous (no gene).
- L-Histidine [extracellular space] <-> L-Histidine [periplasm]. L-histidine transport via diffusion (extracellular to periplasm), no gene assigned.
- L-Idonate [extracellular space] <-> L-Idonate [periplasm]. L-idonate transport via diffusion (extracellular to periplasm), no gene assigned.
- Magnesium [extracellular space] <-> Magnesium [periplasm]. Magnesium (Mg+2) transport via diffusion (extracellular to periplasm), no gene assigned.
- Mn2+ [extracellular space] <-> Mn2+ [periplasm]. Manganese (Mn+2) transport via diffusion (extracellular to periplasm), no gene assigned.
- Nitrous oxide [extracellular space] <-> Nitrous oxide [periplasm]. Nitrious oxide transport via diffusion (extracellular to periplasm), no gene assigned.
- Ammonium [extracellular space] <-> Ammonium [periplasm]. Ammonia transport via diffusion (extracellular to periplasm), spontaneous (no gene).
- Nitrite [extracellular space] <-> Nitrite [periplasm]. Nitrite transport via diffusion (extracellular to periplasm), no gene assigned.
- Phosphate [extracellular space] <-> Phosphate [periplasm]. Phosphate transport via diffusion (extracellular to periplasm), no gene assigned.
- L-Prolinylglycine [extracellular space] <-> L-Prolinylglycine [periplasm]. L-Prolinylglycine transport via diffusion (extracellular to periplasm), no gene assigned.
- Putrescine [extracellular space] <-> Putrescine [periplasm]. Putrescine transport via diffusion (extracellular to periplasm), no gene assigned.
- Alpha-D-Ribose 5-phosphate [extracellular space] <-> Alpha-D-Ribose 5-phosphate [periplasm]. Ribose 5-phosphate transport via diffusion (extracellular to periplasm), no gene assigned.

Subsystem: Transport, Outer Membrane Porin